Glycerolipid metabolism in Gardnerella vaginalis
Subsystem of 2702.469 (emmamglass/bacterialvaginosis_interactions), a genome-scale metabolic model of Gardnerella vaginalis. It holds 4 reactions and 6 genes.
The model file names no subsystems; reactions are grouped by the subsystem or pathway that their identifiers have in BiGG, VMH, KEGG or MetaCyc, so a group may be only a fragment of its pathway.
Identifiers like goq:ACH46_11765 are KEGG genes, often of other species, which seem to stand in for this genome's matching genes.

- Glycerol-3-phosphate + H2O → Glycerol + Phosphate in the cytosol. Sn-Glycerol-3-Phosphate Phosphohydrolase (EC 3.1.3.21), encoded by goq:ACH46_11765 or gvh:HMPREF9231_0959.
- Phosphatidylglycerol + Diglucosyl-diacylglycerol ⇌ Glycerophosphoglycoglycerolipid + 1,2-Diacyl-sn-glycerol in the cytosol. Phosphatidylglycerol:Membrane-Derived-Oligosaccharide-D-Glucose Glycerophosphotransferase (EC 2.7.8.20), encoded by ctet:BN906_02139.
- UDP-glucose + 1,2-Diacyl-sn-glycerol ⇌ Glcbeta1->3acyl2Gro + UDP in the cytosol. UDPglucose:1,2-diacylglycerol 3-D-glucosyltransferase (EC 2.4.1.157, 2.4.1.336), encoded by gvg:HMPREF0421_20434.
- ATP + 1,2-Diacyl-sn-glycerol ⇌ 1,2-diacyl-sn-glycerol 3-phosphate + ADP + H+ in the cytosol. ATP:1,2-diacylglycerol 3-phosphotransferase (EC 2.7.1.107), encoded by apr:Apre_0330 or bcat:BBCT_0352.